Primary bile acid biosynthesis in Alkaliphilus metalliredigens QYMF
Subsystem of Alkaliphilus_0 (cgj-tang/MAMBO_MCMC_run), a genome-scale metabolic model of Alkaliphilus metalliredigens QYMF. It holds 4 reactions and 7 genes.
The model file names no subsystems; reactions are grouped by the subsystem or pathway that their identifiers have in BiGG, VMH, KEGG or MetaCyc, so a group may be only a fragment of its pathway.

- H2O + Taurochenodeoxycholate <=> Taurine + Chenodiol in the cytosol_0. chenodeoxycholoyltaurine amidohydrolase (EC 3.5.1.24, 3.5.1.74), encoded by (fig|293826.6.peg.2064) or (fig|293826.6.peg.2535) or (fig|293826.6.peg.990) or (fig|293826.6.peg.4572) or (fig|293826.6.peg.1551) or (fig|293826.6.peg.2649) or (fig|293826.6.peg.1962).
- H2O + Taurocholate <=> Taurine + Cholate in the cytosol_0. Taurocholate amidohydrolase (EC 3.5.1.24), encoded by (fig|293826.6.peg.4572) or (fig|293826.6.peg.1551) or (fig|293826.6.peg.2649) or (fig|293826.6.peg.1962) or (fig|293826.6.peg.2535) or (fig|293826.6.peg.990) or (fig|293826.6.peg.2064).
- H2O + Glycocholate <=> Glycine + Cholate in the cytosol_0. Glycocholate amidohydrolase (EC 3.5.1.24), encoded by (fig|293826.6.peg.1962) or (fig|293826.6.peg.4572) or (fig|293826.6.peg.1551) or (fig|293826.6.peg.2649) or (fig|293826.6.peg.2535) or (fig|293826.6.peg.990) or (fig|293826.6.peg.2064).
- H2O + Glycochenodeoxycholate <=> Glycine + Chenodiol in the cytosol_0. Glycochenodeoxycholate amidohydrolase (EC 3.5.1.24), encoded by (fig|293826.6.peg.2535) or (fig|293826.6.peg.990) or (fig|293826.6.peg.2064) or (fig|293826.6.peg.1962) or (fig|293826.6.peg.4572) or (fig|293826.6.peg.2649) or (fig|293826.6.peg.1551).